One subsystem of AGORA2 Acinetobacter baumannii NIPH 528, a genome-scale metabolic model of Acinetobacter baumannii NIPH 528, version 2.01: 9 reactions and 17 genes.

1. Carbamoyl-Phosphate Synthase (Glutamine-Hydrolysing), EC 6.3.5.5
   2 ATP + L-glutamine + H2O + Bicarbonate => 2 ADP + Carbamoyl phosphate + L-glutamate + 2 H+ + phosphate  (cytosol)
   Genes: 1217636.3.2866_4.peg or 1217636.3.2867_1.peg
   Rhea 18636; KEGG R00575; MetaNetX MNXR96485

2. aspartate carbamoyltransferase, EC 2.1.3.2
   L-aspartate + Carbamoyl phosphate => N-Carbamoyl-L-aspartate + H+ + phosphate  (cytosol)
   Genes: 1217636.3.1227_5.peg
   Rhea 20016; KEGG R01397; MetaNetX MNXR96080

3. Dihydroorotase, EC 3.5.2.3
   (S)-dihydroorotate + H2O <=> N-Carbamoyl-L-aspartate + H+  (cytosol)
   Genes: 1217636.3.1104_6.peg or 1217636.3.1228_6.peg
   Rhea 24299; KEGG R01993; MetaNetX MNXR97428

4. CTP Synthase (Glutamine), EC 6.3.4.2
   ATP + L-glutamine + H2O + UTP => ADP + CTP + L-glutamate + 2 H+ + phosphate  (cytosol)
   Genes: 1217636.3.2052_19.peg
   Rhea 26429; KEGG R00573; MetaNetX MNXR96945

5. dihydoorotic acid dehydrogenase (quinone8), EC 1.3.5.2
   (S)-dihydroorotate + Ubiquinone-8 => Orotate + Ubiquinol-8  (cytosol)
   Genes: 1217636.3.2393_12.peg
   MetaNetX MNXR68704

6. Orotidine-5-phosphate pyrophosphate phosphoribosyltransferase, EC 2.4.2.10
   Orotate + 5-Phospho-alpha-D-ribose 1-diphosphate => Orotidine 5-phosphate + Diphosphate  (cytosol)
   Genes: 1217636.3.3469_13.peg
   MetaNetX MNXR69599

7. Orotidine-5-Phosphate Decarboxylase, EC 4.1.1.23
   H+ + Orotidine 5-phosphate => CO2 + UMP  (cytosol)
   Genes: 1217636.3.1665_14.peg
   Rhea 11599; KEGG R00965; MetaNetX MNXR102190

8. dihydroorotic acid (menaquinone-8), EC 1.3.5.2
   (S)-dihydroorotate + Menaquinone 8 => Menaquinol 8 + Orotate  (cytosol)
   Genes: 1217636.3.2393_12.peg
   MetaNetX MNXR26702

9. yUMP synthetase, EC 4.2.1.70
   alpha-D-Ribose 5-phosphate + uracil <=> H2O + Pseudouridine 5-phosphate  (cytosol)
   Genes: ((F916_RS06375 or F916_RS17130) and F916_RS20445) or ((F916_RS04690 or F916_RS17050) and F916_RS08070 and F916_RS06260 and unknown gene and F916_RS08215 and unknown gene)
   MetaNetX MNXR70083

Genes: 1217636.3.1227_5.peg, 1217636.3.2866_4.peg, 1217636.3.2867_1.peg, 1217636.3.2052_19.peg, 1217636.3.2393_12.peg, 1217636.3.1104_6.peg, 1217636.3.1228_6.peg, 1217636.3.1665_14.peg, 1217636.3.3469_13.peg, F916_RS06375, F916_RS17130, F916_RS20445, F916_RS04690, F916_RS17050, F916_RS08070, F916_RS06260, F916_RS08215

Subsystem: Pyrimidine synthesis